1639.993 (emmamglass/PATHGENN): Pyruvate metabolism
Organism: Listeria monocytogenes
13 reactions and 27 genes.
The model file names no subsystems; reactions are grouped by the subsystem or pathway that their identifiers have in BiGG, VMH, KEGG or MetaCyc, so a group may be only a fragment of its pathway.
Gene identifiers with a prefix, such as lmt:LMRG_01062, appear to be sequence matches in KEGG and can belong to other species.

1. 'malic' enzyme, EC 1.1.1.38, 1.1.1.39
   L-Malate + NAD <=> NADH + CO2 + Pyruvate  (cytosol)
   Genes: lmt:LMRG_01062

2. Ppdk, EC 2.7.9.1
   Pyruvate + ATP + Phosphate => PPi + AMP + Phosphoenolpyruvate + 2 H+  (cytosol)
   Genes: lmt:LMRG_01014

3. NTP:pyruvate O2-phosphotransferase, EC 2.7.1.40
   NTP + Pyruvate <=> NDP + Phosphoenolpyruvate + H+  (cytosol)
   Genes: lmo:lmo1570

4. Pyruvate Formate Lyase, EC 2.3.1.54
   CoA + Pyruvate <=> Acetyl-CoA + Formate  (cytosol)
   Genes: lmo:lmo1917 or lmt:LMRG_00858

5. Acetyl Adenylate:Coa Acetyltransferase, EC 6.2.1.1
   CoA + Acetyl adenylate <=> AMP + Acetyl-CoA + H+  (cytosol)
   Genes: lmt:LMRG_01976 or llm:llmg_0627

6. Acetyl-CoA:propanoate CoA-transferase, EC 2.8.3.1
   Acetyl-CoA + Propionate <=> Acetate + Propionyl-CoA  (cytosol)
   Genes: lmt:LMRG_01660

7. ATP:acetate adenylyltransferase, EC 6.2.1.1
   ATP + Acetate => Acetyl adenylate + PPi  (cytosol)
   Genes: lmt:LMRG_01976 or llm:llmg_0627

8. Pyruvate:oxygen 2-oxidoreductase (phosphorylating), EC 1.2.3.3
   O2 + Phosphate + Pyruvate + H+ => Acetylphosphate + CO2 + H2O2  (cytosol)
   Genes: lmt:LMRG_00411

9. Acylphosphatase, EC 3.6.1.7
   H2O + Acetylphosphate => Phosphate + Acetate + H+  (cytosol)
   Genes: lmo:lmo1381

10. ATP:pyruvate, water phosphotransferase, EC 2.7.9.2
   H2O + ATP + Pyruvate => Phosphate + AMP + Phosphoenolpyruvate + 3 H+  (cytosol)
   Genes: lmo:lmo0411

11. L-Lactate Dehydrogenase (Ferricytochrome), EC 1.1.2.3
   2 Cytochrome c3+ + L-Lactate <=> Pyruvate + 2 H+ + 2 Cytochrome c2+  (cytosol)
   Genes: spiu:SPICUR_03650

12. Glyoxalase Ii, EC 3.1.2.6
   (R)-S-Lactoylglutathione + H2O <=> GSH + D-Lactate + H+  (cytosol)
   Genes: lmo:lmo2167 or ttk:TST_0095 or hals:D7D81_10885 or haxi:HAALTHF_35130n or asul:DFR86_10350 or gsn:YC6258_03385 or myg:ASO20_01050 or phx:KGNDJEFE_00345

13. (R)-S-Lactoylglutathione methylglyoxal-lyase (isomerizing), EC 4.4.1.5
   (R)-S-Lactoylglutathione <=> GSH + 2-Oxopropanal  (cytosol)
   Genes: pod:PODO_20160 or lali:LA20249_03550 or lmn:LM5578_2070 or lmon:LMOSLCC2376_1062 or lmn:LM5578_2371 or cohn:KCTCHS21_57290 or lmo:lmo0406